Valine, leucine, and isoleucine metabolism in Staphylococcus aureus M1228
Subsystem of AGORA2 Staphylococcus aureus M1228, a genome-scale metabolic model of Staphylococcus aureus M1228, version 2.01. It holds 34 reactions and 25 genes.

reaction | equation | compartment | EC | gene rule | PMID
2MEBCOADH: (S)-2-methylbutanoyl-CoA:enzyme N6-(dihydrolipoyl)lysine S-(2-methylbutanoyl)transferase | 2-methylbutanoyl-CoA(4-) + dihydrolipoamide <-> S-(2-Methylbutanoyl)-dihydrolipoamide + Coenzyme A | cytosol | 2.3.1.168 | I894_RS14540 | -
3MEBCOADH: 3-methylbutanoyl-CoA:enzyme N6-(dihydrolipoyl)lysine | dihydrolipoamide + Isovaleryl-CoA <-> S-(2-Methylbutanoyl)-dihydrolipoamide + Coenzyme A | cytosol | 2.3.1.168 | I894_RS14540 | -
LPAMMBT2 | 2-Methyl-1-hydroxybutyl-TPP + lipoamide <-> S-(2-Methylbutanoyl)-dihydrolipoamide + Thiamine diphosphate | cytosol | 1.2.4.4 | I894_RS14550 and I894_RS14545 | -
3MOBDC2: Branched-chain alpha-keto acid dehydrogenase, E1 component, beta subunit (EC 1.2.4.4) | 3-methyl-2-oxobutanoate + proton + Thiamine diphosphate -> 2-Methyl-1-hydroxypropyl-TPP + Carbon dioxide | cytosol | 1.2.4.4 | I894_RS14550 and I894_RS14545 | -
LPAMMPT | 2-Methyl-1-hydroxypropyl-TPP + lipoamide <-> S-(2-Methylpropanoyl)-dihydrolipoamide + Thiamine diphosphate | cytosol | 1.2.4.4 | I894_RS14550 and I894_RS14545 | -
DHLCOALT: 2-methylpropanoyl-coa[c]:enzyme N6-(dihydrolipoyl)lysine | dihydrolipoamide + isobutyryl-CoA(4-) <-> S-(2-Methylpropanoyl)-dihydrolipoamide + Coenzyme A | cytosol | 2.3.1.168 | I894_RS14540 | -
3MOPDC2: 3 methyl 2 oxopentanoate decarboxylase | 3-methyl-2-oxopentanoate + proton + Thiamine diphosphate -> 2-Methyl-1-hydroxybutyl-TPP + Carbon dioxide | cytosol | 1.2.4.4 | I894_RS14550 and I894_RS14545 | -
4MOPDC2: 4-methyl-2-oxopentanoate decarboxylase | 4-methyl-2-oxopentanoate + proton + Thiamine diphosphate -> 3-Methyl-1-hydroxybutyl-TPP + Carbon dioxide | cytosol | 1.2.4.4 | I894_RS14545 and I894_RS14550 | -
LPAMMBT | 3-Methyl-1-hydroxybutyl-TPP + lipoamide <-> S-(3-Methylbutanoyl)-dihydrolipoamide + Thiamine diphosphate | cytosol | 1.2.4.4 | I894_RS14550 and I894_RS14545 | -
ACHBPL: (S)-2-Aceto-2-hydroxybutanoate pyruvate-lyase (carboxylating) | 2-Oxobutanoate + Hydroxy ethyl Thiamin diphosphate <-> (S)-2-Aceto-2-hydroxybutanoate + Thiamine diphosphate | cytosol | 2.2.1.6 | 1303785.3.2574_6.peg or 1303785.3.2575_7.peg | -
2AHBUTI: (S)-2-Aceto-2-hydroxybutanoate isomerase | (S)-2-Aceto-2-hydroxybutanoate <-> (R)-3-Hydroxy-3-methyl-2-oxopentanoate | cytosol | 1.1.1.86, 5.4.99.3 | I894_RS16905 | -
23DHMPO: (R)-2,3-Dihydroxy-3-methylpentanoate:NADP+ oxidoreductase | (R)-2,3-Dihydroxy-3-methylpentanoate + Nicotinamide adenine dinucleotide phosphate <-> (R)-3-Hydroxy-3-methyl-2-oxopentanoate + proton + Nicotinamide adenine dinucleotide phosphate - reduced | cytosol | 1.1.1.86 | I894_RS16905 | -
KARA2: ketol-acid reductoisomerase (2-Acetolactate) | (S)-2-Aceto-2-hydroxybutanoate + proton + Nicotinamide adenine dinucleotide phosphate - reduced <-> (R)-2,3-Dihydroxy-3-methylpentanoate + Nicotinamide adenine dinucleotide phosphate | cytosol | 1.1.1.86 | 1303785.3.2576.peg | -
DHAD2: Dihydroxy-acid dehydratase (2,3-dihydroxy-3-methylpentanoate) | (R)-2,3-Dihydroxy-3-methylpentanoate -> 3-methyl-2-oxopentanoate + Water | cytosol | 4.2.1.9 | 1303785.3.2573.peg | -
ILETA: Isoleucine Transaminase | 2-Oxoglutarate + L-isoleucine <-> 3-methyl-2-oxopentanoate + L-glutamate | cytosol | 2.6.1.42 | 1303785.3.1158_18.peg | -
LEUTA: Leucine Transaminase | 2-Oxoglutarate + L-leucine <-> 4-methyl-2-oxopentanoate + L-glutamate | cytosol | 2.6.1.42, 2.6.1.6, 2.6.1.67 | 1303785.3.1158_18.peg | -
VALTA: Valine Transaminase | 2-Oxoglutarate + L-valine <-> 3-methyl-2-oxobutanoate + L-glutamate | cytosol | 2.6.1.42, 2.6.1.6 | 1303785.3.1158_18.peg | -
3MOBS: 3-methyl-2-oxobutanoate synthase | 3-Carboxy-3-hydroxy-4-methylpentanoate + Coenzyme A + proton <-> 3-methyl-2-oxobutanoate + Acetyl-CoA + Water | cytosol | 2.3.3.13, 4.1.3.12 | 1303785.3.2577.peg | -
ACLS_a: pyruvatethiamin diphosphate acetaldehydetransferase | proton + Pyruvate + Thiamine diphosphate -> Carbon dioxide + Hydroxy ethyl Thiamin diphosphate | cytosol | 2.2.1.6 | I894_RS08060 or (I894_RS16900 and I894_RS16895) or I894_RS04810 or (I894_RS12025 and I894_RS12020) | -
ACLS_b: 2-Acetolactate pyruvate-lyase (carboxylating) | (S)-2-Acetolactate + Thiamine diphosphate <-> Hydroxy ethyl Thiamin diphosphate + Pyruvate | cytosol | 2.2.1.6 | 1303785.3.2574_6.peg or 1303785.3.2575_7.peg | -
LPAMS: Lipoamide synthase | S-Acetyldihydrolipoamide + Thiamine diphosphate -> Hydroxy ethyl Thiamin diphosphate + lipoamide | cytosol | 1.2.4.1 | I894_RS12025 and I894_RS12020 | -
ACOAD20: (S)-2-methylbutanoyl-CoA:oxygen 2,3-oxidoreductase | 2 2-methylbutanoyl-CoA(4-) + O2 -> 2 2-methylcrotonoyl-CoA(4-) + 2 Water | cytosol | 1.3.8.1 | I894_RS05150 | -
ACOADH2: acyl-CoA dehydrogenase (Isobutiryl-CoA) | 2 isobutyryl-CoA(4-) + O2 -> 2 2-Methylprop-2-enoyl-CoA + 2 Water | cytosol | 1.3.8.1 | I894_RS05150 | -
DHAD1: dihydroxy-acid dehydratase (2,3-dihydroxy-3-methylbutanoate) | (R)-2,3-Dihydroxy-3-methylbutanoate -> 3-methyl-2-oxobutanoate + Water | cytosol | 4.2.1.9 | 1303785.3.2573.peg | -
HIBD: 3 hydroxyisobutyrate dehydrogenase | 3-hydroxy-2-methylpropanoate + Nicotinamide adenine dinucleotide -> 2-methyl-3-oxopropanoate + proton + Nicotinamide adenine dinucleotide - reduced | cytosol | 1.1.1.31 | I894_RS08245 or I894_RS05450 | -
IPMD2: (2R,3S)-3-methylmalate:NAD+ oxidoreductase | D-erythro-3-Methylmalate + Nicotinamide adenine dinucleotide -> 2-Oxobutanoate + Carbon dioxide + Nicotinamide adenine dinucleotide - reduced | cytosol | - | 1303785.3.2578.peg | -
IPMDr: 3-isopropylmalate dehydrogenase (EC 1.1.1.85) | 3-Carboxy-2-hydroxy-4-methylpentanoate + Nicotinamide adenine dinucleotide <-> 3-Carboxy-4-methyl-2-oxopentanoate + proton + Nicotinamide adenine dinucleotide - reduced | cytosol | 1.1.1.85 | 1303785.3.2578.peg | -
OMCDC: 2-Oxo-4-methyl-3-carboxypentanoate decarboxylation | 3-Carboxy-4-methyl-2-oxopentanoate + proton -> 4-methyl-2-oxopentanoate + Carbon dioxide | cytosol | 1.1.1.85 | - | -
IPPMIa: 3-isopropylmalate dehydratase | 3-Carboxy-2-hydroxy-4-methylpentanoate <-> 2-Isopropylmaleate + Water | cytosol | 4.2.1.33 | 1303785.3.2579_15.peg or 1303785.3.2580_16.peg | -
IPPMIb: 2-isopropylmalate hydratase | 2-Isopropylmaleate + Water <-> 3-Carboxy-3-hydroxy-4-methylpentanoate | cytosol | 4.2.1.33 | 1303785.3.2579_15.peg or 1303785.3.2580_16.peg | -
KARA1: ketol-acid reductoisomerase (2,3-dihydroxy-3-methylbutanoate) | (R)-2,3-Dihydroxy-3-methylbutanoate + Nicotinamide adenine dinucleotide phosphate <-> (S)-2-Acetolactate + proton + Nicotinamide adenine dinucleotide phosphate - reduced | cytosol | 1.1.1.86 | 1303785.3.2576.peg | -
ALACI: (S)-2-Acetolactate isomerase | (S)-2-Acetolactate <-> 2-Oxo-3-hydroxyisovalerate | cytosol | 5.4.99.3, 1.1.1.86 | 1303785.3.2576.peg | -
KARA3: ketol-acid reductoisomerase (2,3-dihydroxy-3-methylbutanoate) | (R)-2,3-Dihydroxy-3-methylbutanoate + Nicotinamide adenine dinucleotide phosphate <-> 2-Oxo-3-hydroxyisovalerate + proton + Nicotinamide adenine dinucleotide phosphate - reduced | cytosol | 1.1.1.86 | 1303785.3.2576.peg | -
MACCOAT: 2-Methylacetyl-CoA thiolase | 2-methylacetoacetyl-CoA(4-) + Coenzyme A -> Acetyl-CoA + Propanoyl-CoA | cytosol | 2.3.1.16 | I894_RS08240 or I894_RS08845 or I894_RS09940 | -